Tryptophan metabolism in Enterococcus mundtii QU 25
Subsystem of KBase model GCF_000504125.1, a genome-scale metabolic model of Enterococcus mundtii QU 25. It holds 3 reactions.
The model file names no subsystems; reactions are grouped by the subsystem or pathway that their identifiers have in BiGG, VMH, KEGG or MetaCyc, so a group may be only a fragment of its pathway.

- L-Alanine + H+ + Anthranilate -> H2O + L-Kynurenine in the cytosol. L-Kynurenine hydrolase (EC 3.7.1.3), no gene assigned.
- Formate + H+ + L-Kynurenine -> H2O + N-Formylkynurenine in the cytosol. N-Formyl-L-kynurenine amidohydrolase (EC 3.5.1.9), no gene assigned.
- N-Formylkynurenine -> O2 + L-Tryptophan in the cytosol. L-tryptophan:oxygen 2,3-oxidoreductase (decyclizing) (EC 1.13.11.11, 1.13.11.52), no gene assigned.